Pathway: Metabolic pathways - Vibrio anguillarum M3 (part 4 of 6)
KEGG pathway lag01100
Organism: Vibrio anguillarum M3 (Prokaryotes > Bacteria > other Gammaproteobacteria > Vibrio)
Derived from the reference map by orthology, which does not show that the pathway is active here.
Only part of this genome's gene assignments is listed here.

Pimeloyl-ACP biosynthesis, BioC-BioH pathway, malonyl-ACP => pimeloyl-ACP (module M00572, partly present)
(7) 3-Ketopimeloyl-[acp] methyl ester <=> 3-Hydroxypimeloyl-[acp] methyl ester. 3-Ketopimeloyl-[acp] methyl ester + NADPH + H+ <=> 3-Hydroxypimeloyl-[acp] methyl ester + NADP+ (R10120, EC 1.1.1.100). Catalysed by 3-oxoacyl-[acyl-carrier protein] reductase: fabG.
(8) 3-Hydroxypimeloyl-[acp] methyl ester <=> Enoylpimeloyl-[acp] methyl ester. 3-Hydroxypimeloyl-[acp] methyl ester <=> Enoylpimeloyl-[acp] methyl ester + H2O (R10121, EC 4.2.1.59). Catalysed by 3-hydroxyacyl-[acyl-carrier-protein] dehydratase: N175_04750.
(9) Enoylpimeloyl-[acp] methyl ester <=> Pimeloyl-[acyl-carrier protein] methyl ester. Reaction R10122.
(10) Pimeloyl-[acyl-carrier protein] methyl ester <=> Pimeloyl-[acyl-carrier protein]. Reaction R09725.

Pantothenate biosynthesis, valine/L-aspartate => pantothenate (module M00119, partly present)
(1) L-Valine <=> 3-Methyl-2-oxobutanoic acid. Reaction R01214 (N175_00980), as in step 5 of module M00019.
(2) 3-Methyl-2-oxobutanoic acid <=> 2-Dehydropantoate. 5,10-Methylenetetrahydrofolate + 3-Methyl-2-oxobutanoic acid + H2O <=> Tetrahydrofolate + 2-Dehydropantoate (R01226, EC 2.1.2.11). Catalysed by 3-methyl-2-oxobutanoate hydroxymethyltransferase: N175_12675.
(3) 2-Dehydropantoate <=> (R)-Pantoate. (R)-Pantoate + NADP+ <=> 2-Dehydropantoate + NADPH + H+ (R02472, EC 1.1.1.169). Catalysed by 2-dehydropantoate 2-reductase: N175_04470.
(4) New starting compound: L-Aspartate <=> beta-Alanine. L-Aspartate <=> beta-Alanine + CO2 (R00489, EC 4.1.1.11). Catalysed by aspartate 1-decarboxylase: N175_09620.
(5) (R)-Pantoate + beta-Alanine <=> Pantothenate. ATP + (R)-Pantoate + beta-Alanine <=> AMP + Diphosphate + Pantothenate (R02473, EC 6.3.2.1). Catalysed by pantoate--beta-alanine ligase: panC (N175_12680).

Pyrimidine deoxyribonucleotide biosynthesis, UDP => dTTP (module M00938, partly present)
(1) UDP <=> dUDP. Reaction R02018 (N175_09025, N175_09030), as in step 7 of module M00053.
(2) dUDP <=> dUTP. Reaction R02331 (ndk), as in step 8 of module M00053.
(3) dUTP <=> dUMP. Reaction R02100.
(4) dUMP <=> dTMP. dUMP + 5,10-Methylenetetrahydrofolate <=> Dihydrofolate + dTMP (R02101, EC 2.1.1.45). Catalysed by thymidylate synthase: N175_12090.
(5) dTMP <=> dTDP. ATP + dTMP <=> ADP + dTDP (R02094, EC 2.7.4.9). Catalysed by dTMP kinase: N175_05905.
(6) dTDP <=> dTTP. ATP + dTDP <=> ADP + dTTP (R02093, EC 2.7.4.6). Catalysed by nucleoside-diphosphate kinase: ndk.

Adenine ribonucleotide degradation, AMP => Urate (module M00958, partly present)
(1) AMP <=> IMP. Reaction R00181.
(2) IMP <=> Inosine. IMP + H2O <=> Inosine + Orthophosphate (R01126, EC 3.1.3.5). Catalysed by 5'-nucleotidase: N175_14890; 5'/3'-nucleotidase: surE (N175_13000); 5'-nucleotidase / UDP-sugar diphosphatase: ushA (N175_05160).
(3) From the substrate of step 1: AMP <=> Adenosine. AMP + H2O <=> Adenosine + Orthophosphate (R00183, EC 3.1.3.5). Catalysed by 5'-nucleotidase: N175_14890; 5'/3'-nucleotidase: surE; 5'-nucleotidase / UDP-sugar diphosphatase: ushA.
(4) Adenosine <=> Inosine. Adenosine + H2O <=> Inosine + Ammonia (R01560, EC 3.5.4.4). Catalysed by adenosine deaminase: N175_00315.
(5) Inosine <=> Hypoxanthine. Inosine + Orthophosphate <=> Hypoxanthine + alpha-D-Ribose 1-phosphate (R01863, EC 2.4.2.1). Catalysed by purine-nucleoside phosphorylase: deoD (N175_04285), deoD (N175_17720); purine/pyrimidine-nucleoside phosphorylase: N175_16255.
(6) Hypoxanthine <=> Xanthine. Reaction R01768 or R01769.
(7) Xanthine <=> Urate. Reaction R02103 or R02107.

Ornithine-ammonia cycle (module M00978, partly present)
(1) Ammonia <=> L-Glutamine. ATP + L-Glutamate + Ammonia <=> ADP + Orthophosphate + L-Glutamine (R00253, EC 6.3.1.2). Catalysed by glutamine synthetase: glnA (N175_00290).
(2) L-Glutamine <=> Carbamoyl phosphate. Reaction R00575 (carB, N175_04100), as in step 1 of module M00051.
(3) Carbamoyl phosphate <=> L-Citrulline. Carbamoyl phosphate + L-Ornithine <=> Orthophosphate + L-Citrulline (R01398, EC 2.1.3.3). Catalysed by ornithine carbamoyltransferase: N175_02505, N175_03460.
(4) L-Citrulline <=> N-(L-Arginino)succinate. Reaction R01954.
(5) N-(L-Arginino)succinate <=> L-Arginine. N-(L-Arginino)succinate <=> Fumarate + L-Arginine (R01086, EC 4.3.2.1). Catalysed by argininosuccinate lyase / amino-acid N-acetyltransferase: N175_02780.
(6) L-Arginine <=> CO2 + Ammonia. Reaction R13308.

Tyrosine degradation, tyrosine => homogentisate (module M00044, partly present)
(1) L-Tyrosine <=> 3-(4-Hydroxyphenyl)pyruvate. Reaction R00734 (N175_15095, N175_09525, N175_07730), as in step 3 of module M00025.
(2) 3-(4-Hydroxyphenyl)pyruvate <=> Homogentisate. 3-(4-Hydroxyphenyl)pyruvate + Oxygen <=> Homogentisate + CO2 (R02521, EC 1.13.11.27). Catalysed by 4-hydroxyphenylpyruvate dioxygenase: N175_08225.
(3) Homogentisate <=> 4-Maleylacetoacetate. Reaction R02519.
(4) 4-Maleylacetoacetate <=> 4-Fumarylacetoacetate (R03181, EC 5.2.1.2). Catalysed by maleylacetoacetate isomerase: N175_08240.
(5) 4-Fumarylacetoacetate <=> Acetoacetate + Fumarate. Reaction R01364.

Isoleucine biosynthesis, pyruvate => 2-oxobutanoate (module M00535, partly present)
(1) Pyruvate <=> (R)-2-Methylmalate. Reaction R07399.
(2) (R)-2-Methylmalate <=> 2-Methylmaleate. (R)-2-Methylmalate <=> 2-Methylmaleate + H2O (R03896, EC 4.2.1.35). Catalysed by 3-isopropylmalate/(R)-2-methylmalate dehydratase large subunit: N175_03620; 3-isopropylmalate/(R)-2-methylmalate dehydratase small subunit: leuD.
(3) 2-Methylmaleate <=> D-erythro-3-Methylmalate. 2-Methylmaleate + H2O <=> D-erythro-3-Methylmalate (R03898, EC 4.2.1.35). Catalysed by 3-isopropylmalate/(R)-2-methylmalate dehydratase large subunit: N175_03620; 3-isopropylmalate/(R)-2-methylmalate dehydratase small subunit: leuD.
(4) D-erythro-3-Methylmalate <=> 2-Oxobutanoate. 2-Oxobutanoate + CO2 + NADH + H+ <=> D-erythro-3-Methylmalate + NAD+ (R00994, EC 1.1.1.85). Catalysed by 3-isopropylmalate dehydrogenase: N175_03625.

Cysteine biosynthesis, methionine => cysteine (module M00609, partly present)
(1) L-Methionine <=> S-Adenosyl-L-methionine. Orthophosphate + Diphosphate + S-Adenosyl-L-methionine <=> ATP + L-Methionine + H2O (R00177, EC 2.5.1.6). Catalysed by S-adenosylmethionine synthetase: N175_13530.
(2) S-Adenosyl-L-methionine <=> S-Adenosyl-L-homocysteine. Reaction R10404.
(3) S-Adenosyl-L-homocysteine <=> S-Ribosyl-L-homocysteine. S-Adenosyl-L-homocysteine + H2O <=> S-Ribosyl-L-homocysteine + Adenine (R00194, EC 3.2.2.9). Catalysed by adenosylhomocysteine nucleosidase: N175_04135.
(4) S-Ribosyl-L-homocysteine <=> L-Homocysteine. S-Ribosyl-L-homocysteine <=> (S)-4,5-Dihydroxypentane-2,3-dione + L-Homocysteine (R01291, EC 4.4.1.21). Catalysed by S-ribosylhomocysteine lyase: N175_12845.
(5) L-Homocysteine <=> L-Cystathionine. Reaction R10305.
(6) L-Cystathionine <=> L-Cysteine. Reaction R01001.

Thiamine salvage pathway, HMP/HET => TMP (module M00899, partly present)
(1) 5-(2-Hydroxyethyl)-4-methylthiazole <=> 4-Methyl-5-(2-phosphooxyethyl)thiazole. Reaction R04448.
(2) New starting compound: 4-Amino-5-hydroxymethyl-2-methylpyrimidine <=> 4-Amino-2-methyl-5-(phosphooxymethyl)pyrimidine. ATP + 4-Amino-5-hydroxymethyl-2-methylpyrimidine <=> ADP + 4-Amino-2-methyl-5-(phosphooxymethyl)pyrimidine (R03471, EC 2.7.1.49). Catalysed by hydroxymethylpyrimidine/phosphomethylpyrimidine kinase: N175_11625.
(3) 4-Amino-2-methyl-5-(phosphooxymethyl)pyrimidine <=> 4-Amino-5-hydroxymethyl-2-methylpyrimidine diphosphate. Reaction R04509 (N175_11625), as in step 7 of module M00127.
(4) 4-Amino-5-hydroxymethyl-2-methylpyrimidine diphosphate + 4-Methyl-5-(2-phosphooxyethyl)thiazole <=> Thiamin monophosphate. 4-Amino-5-hydroxymethyl-2-methylpyrimidine diphosphate + 4-Methyl-5-(2-phosphooxyethyl)thiazole <=> Diphosphate + Thiamin monophosphate (R03223, EC 2.5.1.3). Catalysed by thiamine-phosphate pyrophosphorylase: N175_01270.

C10-C20 isoprenoid biosynthesis, bacteria (module M00364, partly present)
(1) Dimethylallyl diphosphate + Isopentenyl diphosphate <=> Geranyl diphosphate. Dimethylallyl diphosphate + Isopentenyl diphosphate <=> Diphosphate + Geranyl diphosphate (R01658, EC 2.5.1.1). Catalysed by farnesyl diphosphate synthase: N175_11170.
(2) Geranyl diphosphate + Isopentenyl diphosphate <=> trans,trans-Farnesyl diphosphate. Geranyl diphosphate + Isopentenyl diphosphate <=> Diphosphate + trans,trans-Farnesyl diphosphate (R02003, EC 2.5.1.10). Catalysed by farnesyl diphosphate synthase: N175_11170.
(3) trans,trans-Farnesyl diphosphate + Isopentenyl diphosphate <=> Geranylgeranyl diphosphate. Reaction R02061.

Acylglycerol degradation (module M00098, partly present)
(1) Triacylglycerol <=> 1,2-Diacyl-sn-glycerol. Triacylglycerol + H2O <=> 1,2-Diacyl-sn-glycerol + Fatty acid (R02250, EC 3.1.1.3). Catalysed by triacylglycerol lipase: N175_18120.
(2) 1,2-Diacyl-sn-glycerol <=> 1-Acylglycerol. 1,2-Diacyl-sn-glycerol + H2O <=> 1-Acylglycerol + Fatty acid (R02687, EC 3.1.1.3). Catalysed by triacylglycerol lipase: N175_18120.
(3) 1-Acylglycerol <=> Glycerol. Reaction R01351.

UDP-Glc biosynthesis, Glc => UDP-Glc (module M00549, partly present)
(1) alpha-D-Glucose <=> alpha-D-Glucose 6-phosphate. Reaction R01786 or R02189.
(2) alpha-D-Glucose 6-phosphate <=> D-Glucose 1-phosphate. D-Glucose 1-phosphate <=> alpha-D-Glucose 6-phosphate (R00959, EC 5.4.2.2). Catalysed by phosphoglucomutase: N175_05505.
(3) D-Glucose 1-phosphate <=> UDP-glucose. UTP + D-Glucose 1-phosphate <=> Diphosphate + UDP-glucose (R00289, EC 2.7.7.9). Catalysed by UTP--glucose-1-phosphate uridylyltransferase: N175_14045.

Guanine ribonucleotide degradation, GMP => Urate (module M00959, partly present)
(1) GMP <=> Guanosine. GMP + H2O <=> Guanosine + Orthophosphate (R01227, EC 3.1.3.5). Catalysed by 5'-nucleotidase: N175_14890; 5'/3'-nucleotidase: surE; 5'-nucleotidase / UDP-sugar diphosphatase: ushA.
(2) Guanosine <=> Guanine. Guanosine + Orthophosphate <=> Guanine + alpha-D-Ribose 1-phosphate (R02147, EC 2.4.2.1). Catalysed by purine-nucleoside phosphorylase: deoD; purine/pyrimidine-nucleoside phosphorylase: N175_16255.
(3) Guanine <=> Xanthine. Reaction R01676.
(4) Xanthine <=> Urate. Reaction R02103 or R02107.

GDP-Man biosynthesis, Fru-6P => GDP-Man (module M01000, partly present)
(1) D-Fructose 6-phosphate <=> D-Mannose 6-phosphate. D-Mannose 6-phosphate <=> D-Fructose 6-phosphate (R00772, EC 5.3.1.8). Catalysed by mannose-6-phosphate isomerase: N175_08905.
(2) D-Mannose 6-phosphate <=> D-Mannose 1-phosphate (R01818, EC 5.4.2.8). Catalysed by phosphomannomutase: N175_16290.
(3) D-Mannose 1-phosphate <=> GDP-mannose. Reaction R00885.

Further reactions
* 3-Hydroxypropionyl-CoA <=> Propenoyl-CoA. 3-Hydroxypropionyl-CoA <=> Propenoyl-CoA + H2O (R03045, EC 4.2.1.17). Catalysed by 3-hydroxyacyl-CoA dehydrogenase / enoyl-CoA hydratase / 3-hydroxybutyryl-CoA epimerase: fadJ; 3-hydroxyacyl-CoA dehydrogenase / enoyl-CoA hydratase / 3-hydroxybutyryl-CoA epimerase / enoyl-CoA isomerase: fadB.
* Propenoyl-CoA <=> Propanoyl-CoA. Propanoyl-CoA + NADP+ <=> Propenoyl-CoA + NADPH + H+ (R00919, EC 1.3.1.-). Catalysed by acrylyl-CoA reductase (NADPH): N175_00995.
* Acetaldehyde <=> Acetyl-CoA. Acetaldehyde + CoA + NAD+ <=> Acetyl-CoA + NADH + H+ (R00228, EC 1.2.1.10). Catalysed by acetaldehyde dehydrogenase / alcohol dehydrogenase: N175_05830.
* 3-Oxo-OPC8-CoA <=> OPC6-CoA. OPC6-CoA + Acetyl-CoA <=> CoA + 3-Oxo-OPC8-CoA (R07891, EC 2.3.1.16). Catalysed by acetyl-CoA acyltransferase: fadA, fadI.
* 3-Oxo-OPC6-CoA <=> OPC4-CoA. OPC4-CoA + Acetyl-CoA <=> CoA + 3-Oxo-OPC6-CoA (R07895, EC 2.3.1.16). Catalysed by acetyl-CoA acyltransferase: fadA, fadI.
* 3-Oxo-OPC4-CoA <=> (+)-7-Isojasmonic acid CoA. (+)-7-Isojasmonic acid CoA + Acetyl-CoA <=> CoA + 3-Oxo-OPC4-CoA (R07899, EC 2.3.1.16). Catalysed by acetyl-CoA acyltransferase: fadA, fadI.
* 2-Oxoglutarate <=> L-Glutamate. L-Glutamate + NADP+ + H2O <=> 2-Oxoglutarate + Ammonia + NADPH + H+ (R00248, EC 1.4.1.13). Catalysed by glutamate synthase (NADPH) large chain: gltB (N175_04155), N175_04165; glutamate synthase (NADPH) small chain: N175_04150, gltD (N175_04160).
* 7,8-Dihydroneopterin <=> 6-(Hydroxymethyl)-7,8-dihydropterin. 7,8-Dihydroneopterin <=> Glycolaldehyde + 6-(Hydroxymethyl)-7,8-dihydropterin (R03504, EC 4.1.2.25). Catalysed by 7,8-dihydroneopterin aldolase/epimerase/oxygenase: folB (N175_13035).
* 6-(Hydroxymethyl)-7,8-dihydropterin <=> 6-Hydroxymethyl-7,8-dihydropterin diphosphate. ATP + 6-(Hydroxymethyl)-7,8-dihydropterin <=> AMP + 6-Hydroxymethyl-7,8-dihydropterin diphosphate (R03503, EC 2.7.6.3). Catalysed by 2-amino-4-hydroxy-6-hydroxymethyldihydropteridine diphosphokinase: N175_13030.
* 6-(Hydroxymethyl)-7,8-dihydropterin <=> Dihydropteroate. 6-(Hydroxymethyl)-7,8-dihydropterin + 4-Aminobenzoate <=> Dihydropteroate + H2O (R03066, EC 2.5.1.15). Catalysed by dihydropteroate synthase: folP (N175_12440).
* 6-Hydroxymethyl-7,8-dihydropterin diphosphate <=> Dihydropteroate. 6-Hydroxymethyl-7,8-dihydropterin diphosphate + 4-Aminobenzoate <=> Diphosphate + Dihydropteroate (R03067, EC 2.5.1.15). Catalysed by dihydropteroate synthase: folP.
* 5'-Methylthioadenosine <=> 5-Methylthio-D-ribose. 5'-Methylthioadenosine + H2O <=> Adenine + 5-Methylthio-D-ribose (R01401, EC 3.2.2.9). Catalysed by adenosylhomocysteine nucleosidase: N175_04135.
* 4-Methylthio-2-oxobutanoic acid <=> L-Methionine. 4-Methylthio-2-oxobutanoic acid + L-Glutamate <=> L-Methionine + 2-Oxoglutarate (R07396, EC 2.6.1.57). Catalysed by aromatic-amino-acid transaminase: N175_07730.
* (S)-3-Hydroxy-3-methylglutaryl-CoA <=> (R)-Mevalonate. (R)-Mevalonate + CoA + 2 NADP+ <=> (S)-3-Hydroxy-3-methylglutaryl-CoA + 2 NADPH + 2 H+ (R02082, EC 1.1.1.34). Catalysed by hydroxymethylglutaryl-CoA reductase (NADPH): N175_15310.
* trans-Anhydromevalonate 5-phosphate <=> Isopentenyl phosphate. trans-Anhydromevalonate 5-phosphate <=> Isopentenyl phosphate + CO2 (R12895, EC 4.1.1.126). Catalysed by flavin prenyltransferase: N175_03300.
* D-Fructose 6-phosphate <=> D-Fructose 1,6-bisphosphate. ATP + D-Fructose 6-phosphate <=> ADP + D-Fructose 1,6-bisphosphate (R00756, EC 2.7.1.11). Catalysed by 6-phosphofructokinase 1: N175_02570.
* 5-Oxopentanoate <=> Glutarate. 5-Oxopentanoate + NAD+ + H2O <=> Glutarate + NADH + H+ (R02401, EC 1.2.1.20). Catalysed by succinate-semialdehyde dehydrogenase / glutarate-semialdehyde dehydrogenase: gabD (N175_06860).
* L-Lysine <=> D-Lysine (R00460, EC 5.1.1.10). Catalysed by amino-acid racemase: N175_07880.
* UDP-3-O-(3-hydroxytetradecanoyl)-N-acetylglucosamine <=> UDP-3-O-(3-hydroxytetradecanoyl)-D-glucosamine. UDP-3-O-(3-hydroxytetradecanoyl)-N-acetylglucosamine + H2O <=> UDP-3-O-(3-hydroxytetradecanoyl)-D-glucosamine + Acetate (R04587, EC 3.5.1.108). Catalysed by UDP-3-O-[3-hydroxymyristoyl] N-acetylglucosamine deacetylase: lpxC (N175_04070).
* UDP-3-O-(3-hydroxytetradecanoyl)-D-glucosamine <=> UDP-2,3-bis(3-hydroxytetradecanoyl)glucosamine. UDP-3-O-(3-hydroxytetradecanoyl)-D-glucosamine + (3R)-3-Hydroxytetradecanoyl-[acyl-carrier protein] <=> UDP-2,3-bis(3-hydroxytetradecanoyl)glucosamine + Acyl-carrier protein (R04550, EC 2.3.1.191). Catalysed by UDP-3-O-[3-hydroxymyristoyl] glucosamine N-acyltransferase: N175_18515.
* UDP-2,3-bis(3-hydroxytetradecanoyl)glucosamine + Lipid X <=> Lipid A disaccharide. UDP-2,3-bis(3-hydroxytetradecanoyl)glucosamine + Lipid X <=> UDP + Lipid A disaccharide (R04606, EC 2.4.1.182). Catalysed by lipid-A-disaccharide synthase: lpxB (N175_04760).
* 2-Phosphoglycolate <=> Glycolate. 2-Phosphoglycolate + H2O <=> Glycolate + Orthophosphate (R01334, EC 3.1.3.18). Catalysed by phosphoglycolate phosphatase: N175_02860.
* Glyoxylate + L-Glutamate <=> 2-Oxoglutarate + Glycine. Glycine + 2-Oxoglutarate <=> Glyoxylate + L-Glutamate (R00372, EC 2.6.1.44). Catalysed by alanine-glyoxylate transaminase / serine-glyoxylate transaminase / serine-pyruvate transaminase: N175_14075.
* Glyoxylate <=> Glycine. L-Alanine + Glyoxylate <=> Pyruvate + Glycine (R00369, EC 2.6.1.44). Catalysed by alanine-glyoxylate transaminase / serine-glyoxylate transaminase / serine-pyruvate transaminase: N175_14075.
* Uridine <=> alpha-D-Ribose 1-phosphate. Uridine + Orthophosphate <=> Uracil + alpha-D-Ribose 1-phosphate (R01876, EC 2.4.2.2, 2.4.2.3). Catalysed by uridine phosphorylase: N175_10360; purine/pyrimidine-nucleoside phosphorylase: N175_16255.
* 5-Carboxy-2-pentenoyl-CoA <=> (3S)-3-Hydroxyadipyl-CoA. 5-Carboxy-2-pentenoyl-CoA + H2O <=> (3S)-3-Hydroxyadipyl-CoA (R06942, EC 4.2.1.17). Catalysed by 3-hydroxyacyl-CoA dehydrogenase / enoyl-CoA hydratase / 3-hydroxybutyryl-CoA epimerase: fadJ; 3-hydroxyacyl-CoA dehydrogenase / enoyl-CoA hydratase / 3-hydroxybutyryl-CoA epimerase / enoyl-CoA isomerase: fadB.
* (3S)-3-Hydroxyadipyl-CoA <=> 3-Oxoadipyl-CoA. (3S)-3-Hydroxyadipyl-CoA + NAD+ <=> 3-Oxoadipyl-CoA + NADH + H+ (R06941, EC 1.1.1.35). Catalysed by 3-hydroxyacyl-CoA dehydrogenase / enoyl-CoA hydratase / 3-hydroxybutyryl-CoA epimerase: fadJ; 3-hydroxyacyl-CoA dehydrogenase / enoyl-CoA hydratase / 3-hydroxybutyryl-CoA epimerase / enoyl-CoA isomerase: fadB.
* 3-Oxoadipyl-CoA <=> Succinyl-CoA. Succinyl-CoA + Acetyl-CoA <=> CoA + 3-Oxoadipyl-CoA (R00829, EC 2.3.1.16). Catalysed by acetyl-CoA acyltransferase: fadA, fadI.
* Coproporphyrin III <=> Fe-coproporphyrin III. Fe-coproporphyrin III + 2 H+ <=> Coproporphyrin III + Fe2+ (R11329, EC 4.99.1.9). Catalysed by protoporphyrin/coproporphyrin ferrochelatase: N175_10655.
* Quinolinate <=> Nicotinate D-ribonucleotide. Nicotinate D-ribonucleotide + Diphosphate + CO2 <=> Quinolinate + 5-Phospho-alpha-D-ribose 1-diphosphate (R03348, EC 2.4.2.19). Catalysed by nicotinate-nucleotide pyrophosphorylase (carboxylating): N175_12765.
* L-Leucine <=> 4-Methyl-2-oxopentanoate. L-Leucine + 2-Oxoglutarate <=> 4-Methyl-2-oxopentanoate + L-Glutamate (R01090, EC 2.6.1.42). Catalysed by branched-chain amino acid aminotransferase: N175_00980.
* Oxaloacetate <=> L-Aspartate. L-Aspartate + 2-Oxoglutarate <=> Oxaloacetate + L-Glutamate (R00355, EC 2.6.1.1). Catalysed by aspartate aminotransferase: N175_15095.
* Pyruvate <=> L-Alanine. L-Alanine + 2-Oxoglutarate <=> Pyruvate + L-Glutamate (R00258, EC 2.6.1.2). Catalysed by alanine-synthesizing transaminase: N175_05995.
* N-Acetyl-L-citrulline <=> L-Citrulline. N-Acetyl-L-citrulline + H2O <=> Acetate + L-Citrulline (R09107, EC 3.5.1.16). Catalysed by acetylornithine deacetylase: N175_02765.
* Indoleglycerol phosphate <=> Indole. Indoleglycerol phosphate <=> Indole + D-Glyceraldehyde 3-phosphate (R02340, EC 4.2.1.20). Catalysed by tryptophan synthase alpha chain: N175_09770; tryptophan synthase beta chain: N175_09765.
* 7-Cyano-7-carbaguanine <=> 7-Aminomethyl-7-carbaguanine. 7-Aminomethyl-7-carbaguanine + 2 NADP+ <=> 7-Cyano-7-carbaguanine + 2 NADPH + 2 H+ (R07605, EC 1.7.1.13). Catalysed by 7-cyano-7-deazaguanine reductase: queF (N175_11100).
* Acetate <=> Acetyl-CoA. ATP + Acetate + CoA <=> AMP + Diphosphate + Acetyl-CoA (R00235, EC 6.2.1.1). Catalysed by acetyl-CoA synthetase: N175_02435.
* 5,10-Methylenetetrahydrofolate <=> 5-Methyltetrahydrofolate. 5-Methyltetrahydrofolate + NAD+ <=> 5,10-Methylenetetrahydrofolate + NADH + H+ (R07168, EC 1.5.1.54). Catalysed by methylenetetrahydrofolate reductase (NADH): metF (N175_02585).
* L-4-Hydroxyphenylglycine + L-Arginine + L-Serine <=> Nocardicin G. 5 ATP + 3 L-4-Hydroxyphenylglycine + L-Arginine + L-Serine + H2O <=> 5 AMP + 5 Diphosphate + Nocardicin G + L-4-Hydroxyphenylglycyl-L-arginine (R10880). Catalysed by MbtH protein: N175_10490.
* Thiamin monophosphate <=> Thiamine. Thiamin monophosphate + H2O <=> Thiamine + Orthophosphate (R02135, EC 3.1.3.100). Catalysed by ribosome biogenesis GTPase / thiamine phosphate phosphatase: N175_14325, N175_18220.
* UDP-N-acetyl-alpha-D-glucosamine <=> UDP-2-acetamido-4-dehydro-2,6-dideoxyglucose. UDP-N-acetyl-alpha-D-glucosamine <=> UDP-2-acetamido-4-dehydro-2,6-dideoxyglucose + H2O (R10266, EC 4.2.1.135). Catalysed by UDP-N-acetylglucosamine 4,6-dehydratase: N175_02210.
* Pimeloyl-[acyl-carrier protein] <=> 8-Amino-7-oxononanoate. Pimeloyl-[acyl-carrier protein] + L-Alanine <=> 8-Amino-7-oxononanoate + Acyl-carrier protein + CO2 (R10124, EC 2.3.1.47). Catalysed by 8-amino-7-oxononanoate synthase: N175_06420.
* Pimeloyl-CoA <=> 8-Amino-7-oxononanoate. Pimeloyl-CoA + L-Alanine <=> 8-Amino-7-oxononanoate + CoA + CO2 (R03210, EC 2.3.1.47). Catalysed by 8-amino-7-oxononanoate synthase: N175_06420.
* D-Glucose 1-phosphate <=> ADP-glucose. ATP + D-Glucose 1-phosphate <=> Diphosphate + ADP-glucose (R00948, EC 2.7.7.27). Catalysed by glucose-1-phosphate adenylyltransferase: glgC (N175_09440), glgC (N175_15230).
* (Gal)1 (GlcNAc)2 (S)1 <=> (Gal)1 (GlcNAc)1 (S)1. G13074 + H2O <=> G01391 + N-Acetyl-D-glucosamine (R07809, EC 3.2.1.52). Catalysed by hexosaminidase: N175_04890.
* (Gal)1 (GlcNAc)2 (S)2 <=> (Gal)1 (GlcNAc)1 (S)1. G13073 + H2O <=> G01391 + N-Acetyl-D-glucosamine 6-sulfate (R07810, EC 3.2.1.52). Catalysed by hexosaminidase: N175_04890.
* (2R)-3-Sulfolactate <=> 3-Sulfopyruvate. (2R)-3-Sulfolactate + NAD+ <=> 3-Sulfopyruvate + NADH + H+ (R07136, EC 1.1.1.37). Catalysed by malate dehydrogenase: N175_13760.
* Sedoheptulose 7-phosphate <=> D-glycero-beta-D-manno-Heptose 7-phosphate (R05645, EC 5.3.1.28). Catalysed by D-sedoheptulose 7-phosphate isomerase: gmhA (N175_04845).
* ADP-D-glycero-beta-D-manno-heptose <=> ADP-L-glycero-beta-D-manno-heptose (R05176, EC 5.1.3.20). Catalysed by ADP-L-glycero-D-manno-heptose 6-epimerase: rfaD (N175_02070).
* L-Aspartate <=> Iminoaspartate. L-Aspartate + Oxygen <=> Iminoaspartate + Hydrogen peroxide (R00481, EC 1.4.3.16). Catalysed by L-aspartate oxidase: N175_03725.
* 3-Oxopropanoate <=> Acetyl-CoA. 3-Oxopropanoate + CoA + NAD+ <=> Acetyl-CoA + CO2 + NADH + H+ (R00705, EC 1.2.1.18, 1.2.1.27). Catalysed by malonate-semialdehyde dehydrogenase (acetylating) / methylmalonate-semialdehyde dehydrogenase: N175_08075.
* 3-Oxopropanoate <=> Acetyl-CoA. 3-Oxopropanoate + CoA + NADP+ <=> Acetyl-CoA + CO2 + NADPH + H+ (R00706, EC 1.2.1.18). Catalysed by malonate-semialdehyde dehydrogenase (acetylating) / methylmalonate-semialdehyde dehydrogenase: N175_08075.
* O-Phospho-L-homoserine <=> L-Threonine. O-Phospho-L-homoserine + H2O <=> L-Threonine + Orthophosphate (R01466, EC 4.2.3.1). Catalysed by threonine synthase: N175_04210.
* Reduced FMN <=> FMN. Reduced FMN + NAD+ <=> FMN + NADH + H+ (R05705, EC 1.5.1.41). Catalysed by NAD(P)H-flavin reductase: fre (N175_00010).
* 5-Carboxymethyl-2-hydroxymuconate <=> 5-Carboxy-2-oxohept-3-enedioate (R04379, EC 5.3.3.10). Catalysed by 5-carboxymethyl-2-hydroxymuconate isomerase: N175_02660.
* N-Succinyl-L-glutamate 5-semialdehyde <=> N-Succinyl-L-glutamate. N-Succinyl-L-glutamate 5-semialdehyde + NAD+ + H2O <=> N-Succinyl-L-glutamate + NADH + H+ (R05049, EC 1.2.1.71). Catalysed by succinylglutamic semialdehyde dehydrogenase: astD (N175_02915).
* N-Succinyl-L-glutamate <=> L-Glutamate. N-Succinyl-L-glutamate + H2O <=> L-Glutamate + Succinate (R00411, EC 3.5.1.96). Catalysed by succinylglutamate desuccinylase: N175_07150.
* (8S)-3',8-Cyclo-7,8-dihydroguanosine 5'-triphosphate <=> Precursor Z. (8S)-3',8-Cyclo-7,8-dihydroguanosine 5'-triphosphate + H2O <=> Precursor Z + Diphosphate (R11372, EC 4.6.1.17). Catalysed by cyclic pyranopterin monophosphate synthase: moaC (N175_10395).
* Precursor Z <=> Molybdopterin. Precursor Z + 2 Thiocarboxy-[sulfur-carrier protein] <=> Molybdopterin + 2 Sulfur-carrier protein (R09395, EC 2.8.1.12). Catalysed by molybdopterin synthase catalytic subunit: moaE (N175_10385).
* Molybdopterin <=> Adenylated molybdopterin. ATP + Molybdopterin <=> Diphosphate + Adenylated molybdopterin (R09726, EC 2.7.7.75). Catalysed by molybdopterin adenylyltransferase: N175_10400.
* L-Serine <=> Pyruvate. L-Serine <=> Pyruvate + Ammonia (R00220, EC 4.3.1.17). Catalysed by L-serine dehydratase: N175_07815, N175_10040.
* 1D-myo-Inositol 3-phosphate <=> myo-Inositol. 1D-myo-Inositol 3-phosphate + H2O <=> myo-Inositol + Orthophosphate (R01187, EC 3.1.3.25). Catalysed by myo-inositol-1(or 4)-monophosphatase: N175_11740.
* (S)-Malate <=> Pyruvate + CO2. (S)-Malate + NADP+ <=> Pyruvate + CO2 + NADPH + H+ (R00216, EC 1.1.1.40). Catalysed by malate dehydrogenase (oxaloacetate-decarboxylating)(NADP+): N175_02605.
* alpha-D-Galactose <=> alpha-D-Galactose 1-phosphate. ATP + alpha-D-Galactose <=> ADP + alpha-D-Galactose 1-phosphate (R01092, EC 2.7.1.6). Catalysed by galactokinase: N175_04355.
* sn-Glycerol 3-phosphate <=> 1-Acyl-sn-glycerol 3-phosphate. sn-Glycerol 3-phosphate + Acyl-CoA <=> 1-Acyl-sn-glycerol 3-phosphate + CoA (R00851, EC 2.3.1.15). Catalysed by glycerol-3-phosphate O-acyltransferase: N175_00510.
* 1-Acyl-sn-glycerol 3-phosphate <=> Phosphatidate. Phosphatidate + CoA <=> 1-Acyl-sn-glycerol 3-phosphate + Acyl-CoA (R02241, EC 2.3.1.51). Catalysed by 1-acyl-sn-glycerol-3-phosphate acyltransferase: N175_03430.
* dTDP-4-oxo-6-deoxy-D-glucose <=> dTDP-4-dehydro-beta-L-rhamnose (R06514, EC 5.1.3.13). Catalysed by dTDP-4-dehydrorhamnose 3,5-epimerase: N175_02090.
* Sedoheptulose 7-phosphate <=> D-glycero-alpha-D-manno-Heptose 7-phosphate (R09769, EC 5.3.1.28). Catalysed by D-sedoheptulose 7-phosphate isomerase: gmhA.
* Succinate semialdehyde <=> Succinate. Succinate semialdehyde + NAD+ + H2O <=> Succinate + NADH + H+ (R00713, EC 1.2.1.16). Catalysed by succinate-semialdehyde dehydrogenase / glutarate-semialdehyde dehydrogenase: gabD.
* Succinate semialdehyde <=> Succinate. Succinate semialdehyde + NADP+ + H2O <=> Succinate + NADPH + H+ (R00714, EC 1.2.1.16, 1.2.1.79). Catalysed by succinate-semialdehyde dehydrogenase / glutarate-semialdehyde dehydrogenase: gabD.
* Prephenate <=> L-Arogenate. Oxaloacetate + L-Arogenate <=> L-Aspartate + Prephenate (R01731, EC 2.6.1.57). Catalysed by aromatic-amino-acid transaminase: N175_07730.
* L-Ornithine <=> D-Ornithine (R00672, EC 5.1.1.10). Catalysed by amino-acid racemase: N175_07880.
* L-Arogenate <=> L-Phenylalanine. L-Arogenate <=> L-Phenylalanine + H2O + CO2 (R00691, EC 4.2.1.51). Catalysed by chorismate mutase / prephenate dehydratase: pheA.
* N-Acetyl-D-glucosamine <=> N-Acetyl-D-glucosamine 6-phosphate. ATP + N-Acetyl-D-glucosamine <=> ADP + N-Acetyl-D-glucosamine 6-phosphate (R01201, EC 2.7.1.59). Catalysed by N-acetylglucosamine kinase: N175_08345.
* Nitrite <=> Ammonia. Ammonia + 3 NAD+ + 2 H2O <=> Nitrite + 3 NADH + 3 H+ (R00787, EC 1.7.1.15). Catalysed by nitrite reductase (NADH) small subunit: nirD (N175_15430).
* UDP-N-acetyl-D-mannosamine <=> UDP-N-acetyl-D-mannosaminouronate. UDP-N-acetyl-D-mannosamine + 2 NAD+ + H2O <=> UDP-N-acetyl-D-mannosaminouronate + 2 NADH + 2 H+ (R03317, EC 1.1.1.336). Catalysed by UDP-N-acetyl-D-mannosaminuronic acid dehydrogenase: wecC (N175_10975).
* Hexadecanoic acid <=> Palmitoyl-CoA. ATP + Hexadecanoic acid + CoA <=> AMP + Palmitoyl-CoA + Diphosphate (R01280, EC 6.2.1.3). Catalysed by long-chain-fatty-acid---CoA ligase: N175_03650, N175_04320, N175_06110, N175_10145.
* D-Ribose 5-phosphate <=> 5-Phospho-alpha-D-ribose 1-diphosphate. ATP + D-Ribose 5-phosphate <=> AMP + 5-Phospho-alpha-D-ribose 1-diphosphate (R01049, EC 2.7.6.1). Catalysed by ribose-phosphate pyrophosphokinase: N175_05115.
* 2-Oxoadipate <=> Glutaryl-CoA. 2-Oxoadipate + CoA + NAD+ <=> Glutaryl-CoA + CO2 + NADH + H+ (R01933, EC 1.2.1.-). Catalysed by dihydrolipoyl dehydrogenase: N175_02790, N175_12720; 2-oxoglutarate dehydrogenase E2 component (dihydrolipoamide succinyltransferase): N175_05550.
* Malonyl-[acyl-carrier protein] + Hexadecanoyl-[acp] <=> 3-Oxostearoyl-[acp]. Hexadecanoyl-[acp] + Malonyl-[acyl-carrier protein] <=> 3-Oxostearoyl-[acp] + Acyl-carrier protein + CO2 (R07762, EC 2.3.1.179, 2.3.1.41). Catalysed by 3-oxoacyl-[acyl-carrier-protein] synthase I: N175_05445, N175_06235; 3-oxoacyl-[acyl-carrier-protein] synthase II: N175_05890, N175_06220.
* 3-Oxostearoyl-[acp] <=> (3R)-3-Hydroxyoctadecanoyl-[acyl-carrier protein]. 3-Oxostearoyl-[acp] + NADPH + H+ <=> (3R)-3-Hydroxyoctadecanoyl-[acyl-carrier protein] + NADP+ (R07763, EC 1.1.1.100). Catalysed by 3-oxoacyl-[acyl-carrier protein] reductase: fabG.
* (3R)-3-Hydroxyoctadecanoyl-[acyl-carrier protein] <=> (2E)-Octadecenoyl-[acp]. (3R)-3-Hydroxyoctadecanoyl-[acyl-carrier protein] <=> (2E)-Octadecenoyl-[acp] + H2O (R07764, EC 2.3.1.-, 4.2.1.-). Catalysed by 3-hydroxyacyl-[acyl-carrier-protein] dehydratase: N175_04750.
* Retinol <=> Retinal. Retinol + NAD+ <=> Retinal + NADH + H+ (R02124, EC 1.1.1.1). Catalysed by S-(hydroxymethyl)glutathione dehydrogenase / alcohol dehydrogenase: N175_11285.
* CoA <=> Acyl-carrier protein. CoA + Apo-[acyl-carrier protein] <=> Adenosine 3',5'-bisphosphate + Acyl-carrier protein (R01625, EC 2.7.8.7). Catalysed by holo-[acyl-carrier protein] synthase: acpS (N175_03780); enterobactin synthetase component D / holo-[acyl-carrier protein] synthase: N175_10510.
* Pantetheine 4'-phosphate <=> Dephospho-CoA. Dephospho-CoA + H2O <=> Pantetheine 4'-phosphate + AMP (R03036, EC 3.6.1.9). Catalysed by nucleoside triphosphate diphosphatase: mazG (N175_03800).
* Acetoacetyl-CoA <=> Acetoacetate. ATP + Acetoacetate + CoA <=> AMP + Diphosphate + Acetoacetyl-CoA (R01357, EC 6.2.1.16). Catalysed by acetoacetyl-CoA synthetase: N175_18035.
* (S)-3-Hydroxybutanoyl-CoA <=> (R)-3-Hydroxybutanoyl-CoA (R03276, EC 5.1.2.3). Catalysed by 3-hydroxyacyl-CoA dehydrogenase / enoyl-CoA hydratase / 3-hydroxybutyryl-CoA epimerase: fadJ; 3-hydroxyacyl-CoA dehydrogenase / enoyl-CoA hydratase / 3-hydroxybutyryl-CoA epimerase / enoyl-CoA isomerase: fadB.
* Crotonoyl-CoA <=> Butanoyl-CoA. Butanoyl-CoA + NAD+ <=> Crotonoyl-CoA + NADH + H+ (R01171, EC 1.3.1.44). Catalysed by enoyl-[acyl-carrier protein] reductase / trans-2-enoyl-CoA reductase (NAD+): N175_06885, N175_15570.
* Propanoyl-CoA <=> Propanoyl phosphate. Propanoyl-CoA + Orthophosphate <=> Propanoyl phosphate + CoA (R00921, EC 2.3.1.8). Catalysed by phosphate acetyltransferase: N175_06355.
* Propanoyl-CoA <=> 2-Methylacetoacetyl-CoA. Propanoyl-CoA + Acetyl-CoA <=> CoA + 2-Methylacetoacetyl-CoA (R00927, EC 2.3.1.16). Catalysed by acetyl-CoA acyltransferase: fadA, fadI.
* Fumarate <=> L-Aspartate. L-Aspartate <=> Fumarate + Ammonia (R00490, EC 4.3.1.1). Catalysed by aspartate ammonia-lyase: aspA (N175_02530).
* L-Glutamate <=> L-Glutamine. L-Glutamine + H2O <=> L-Glutamate + Ammonia (R00256, EC 3.5.1.2, 6.3.5.5). Catalysed by glutaminase: N175_13610; carbamoyl-phosphate synthase large subunit: carB; carbamoyl-phosphate synthase small subunit: N175_04100.
* L-Glutamate <=> D-Glutamate (R00260, EC 5.1.1.3). Catalysed by glutamate racemase: N175_00355.
* 2-Oxoglutarate <=> L-Glutamate. 2 L-Glutamate + NADP+ <=> L-Glutamine + 2-Oxoglutarate + NADPH + H+ (R00114, EC 1.4.1.13). Catalysed by glutamate synthase (NADPH) large chain: gltB, N175_04165; glutamate synthase (NADPH) small chain: N175_04150, gltD.
* L-Glutamate <=> (S)-1-Pyrroline-5-carboxylate. (S)-1-Pyrroline-5-carboxylate + NAD+ + 2 H2O <=> L-Glutamate + NADH + H+ (R00707, EC 1.2.1.88). Catalysed by RHH-type transcriptional regulator, proline utilization regulon repressor / proline dehydrogenase / delta 1-pyrroline-5-carboxylate dehydrogenase: N175_16825.
* 2-Oxoglutarate <=> L-Glutamate. L-Glutamate + NAD+ + H2O <=> 2-Oxoglutarate + Ammonia + NADH + H+ (R00243, EC 1.4.1.2). Catalysed by glutamate dehydrogenase: N175_08575.
* (4R)-4-Hydroxy-2-oxoglutarate <=> L-erythro-4-Hydroxyglutamate. L-erythro-4-Hydroxyglutamate + 2-Oxoglutarate <=> (4R)-4-Hydroxy-2-oxoglutarate + L-Glutamate (R05052, EC 2.6.1.1). Catalysed by aspartate aminotransferase: N175_15095.
* L-erythro-4-Hydroxyglutamate <=> L-1-Pyrroline-3-hydroxy-5-carboxylate. L-1-Pyrroline-3-hydroxy-5-carboxylate + NAD+ + 2 H2O <=> L-erythro-4-Hydroxyglutamate + NADH + H+ (R04444, EC 1.2.1.88). Catalysed by RHH-type transcriptional regulator, proline utilization regulon repressor / proline dehydrogenase / delta 1-pyrroline-5-carboxylate dehydrogenase: N175_16825.
